Peptide metabolism in Helicobacter pylori Hp P 2
Subsystem of AGORA2 Helicobacter pylori Hp P 2, a genome-scale metabolic model of Helicobacter pylori Hp P 2, version 2.01. It holds 18 reactions and 2 genes.
Reactions are grouped by the subsystem they have in other AGORA2 strains.

1. Hydrolysis of L-alanyl-L-aspartate (ALAASP1c), EC 3.4.11.23
   L-alanyl-L-aspartate + H2O <-> L-alanine + L-aspartate  (cytoplasm)
   Genes: AYS64_RS06860 or AYS64_RS03100

2. Hydrolysis of L-alanyl-L-glutamine (ALAGLN1c), EC 3.4.11.23
   L-alanyl-L-glutamine + H2O <-> L-alanine + L-glutamine  (cytoplasm)
   Genes: AYS64_RS06860 or AYS64_RS03100

3. Hydrolysis of L-alanyl-L-glutamate (ALAGLU1c), EC 3.4.11.23
   L-alanyl-L-glutamate + H2O <-> L-alanine + L-glutamate  (cytoplasm)
   Genes: AYS64_RS06860 or AYS64_RS03100

4. Hydrolysis of L-alanylglycine (ALAGLY1c), EC 3.4.11.23
   L-alanylglycine + H2O <-> L-alanine + Glycine  (cytoplasm)
   Genes: AYS64_RS06860 or AYS64_RS03100

5. Hydrolysis of L-alanyl-L-histidine (ALAHIS1c), EC 3.4.11.23
   L-alanyl-L-histidine + H2O <-> L-alanine + L-histidine  (cytoplasm)
   Genes: AYS64_RS06860 or AYS64_RS03100

6. Hydrolysis of L-alanyl-L-leucine (ALALEU1c), EC 3.4.11.23
   L-alanyl-L-leucine + H2O <-> L-alanine + L-leucine  (cytoplasm)
   Genes: AYS64_RS06860 or AYS64_RS03100

7. Hydrolysis of L-alanyl-L-threonine (ALATHR1c), EC 3.4.11.23
   L-alanyl-L-threonine + H2O <-> L-alanine + L-threonine  (cytoplasm)
   Genes: AYS64_RS06860 or AYS64_RS03100

8. Hydrolysis of L-methionyl-L-alanine (METALA1c), EC 3.4.11.23
   H2O + L-methionyl-L-alanine <-> L-alanine + L-methionine  (cytoplasm)
   Genes: AYS64_RS06860 or AYS64_RS03100

9. Hydrolysis of Glycyl-L-methionine (GLYMET1c), EC 3.4.11.23
   Glycyl-L-methionine + H2O <-> Glycine + L-methionine  (cytoplasm)
   Genes: AYS64_RS06860 or AYS64_RS03100

10. Hydrolysis of Glycyl-L-asparagine (GLYASN1c), EC 3.4.11.23
   Glycyl-L-asparagine + H2O <-> L-asparagine + Glycine  (cytoplasm)
   Genes: AYS64_RS06860 or AYS64_RS03100

11. Hydrolysis of Glycyl-L-aspartate (GLYASP1c), EC 3.4.11.23
   Glycyl-L-aspartate + H2O <-> L-aspartate + Glycine  (cytoplasm)
   Genes: AYS64_RS06860 or AYS64_RS03100

12. Hydrolysis of Glycyl-L-glutamine (GLYGLN1c), EC 3.4.11.23
   Glycyl-L-glutamine + H2O <-> L-glutamine + Glycine  (cytoplasm)
   Genes: AYS64_RS06860 or AYS64_RS03100

13. Hydrolysis of Glycyl-L-glutamate (GLYGLU1c), EC 3.4.11.23
   Glycyl-L-glutamate + H2O <-> L-glutamate + Glycine  (cytoplasm)
   Genes: AYS64_RS06860 or AYS64_RS03100

14. Hydrolysis of Glycylleucine (GLYLEUHYDROc), EC 3.4.11.2
   Glycylleucine + H2O <-> Glycine + L-leucine  (cytoplasm)
   Genes: AYS64_RS06860 or AYS64_RS03100

15. Hydrolysis of Glycylphenylalanine (GLYPHEHYc), EC 3.4.11.2
   Glycylphenylalanine + H2O <-> Glycine + L-phenylalanine  (cytoplasm)
   Genes: AYS64_RS06860 or AYS64_RS03100

16. Hydrolysis of Prolylglycine (GLYPROPRO1c), EC 3.4.13.18
   Glycylproline + H2O <-> Glycine + L-proline  (cytoplasm)
   Genes: AYS64_RS06860 or AYS64_RS03100

17. Hydrolysis of Glycyl-L-tyrosine (GLYTYR1c), EC 3.4.11.23
   Glycyl-L-tyrosine + H2O <-> Glycine + L-tyrosine  (cytoplasm)
   Genes: AYS64_RS06860 or AYS64_RS03100

18. Gly-Cys aminopeptidase (AMPTASEGC)
   Gly-Cys + H2O -> L-cysteine + Glycine  (cytoplasm)
   Genes: AYS64_RS06860 or AYS64_RS03100

Genes: AYS64_RS06860, AYS64_RS03100